One subsystem of iCS382 (desmondlun/MOST), a genome-scale metabolic model of Toxoplasma gondii: 8 reactions.

reaction | equation | compartment | EC | gene rule | PMID
2-dehydropantoate 2-reductase | (R)-pantoate + NADP+ <-> 2-dehydropantoate + NADPH + H+ | mitochondrion | 1.1.1.169 | - | -
3-methyl-2-oxobutanoate hydroxymethyltransferase | H2O + 3-methyl-2-oxobutanoic-acid + 5,10-methylenetetrahydrofolate -> 2-dehydropantoate + tetrahydrofolate | mitochondrion | 2.1.2.11 | - | -
pantothenate kinase | ATP + pantothenate -> ADP + D-4-phosphopantothenate | mitochondrion | 2.7.1.33 | - | -
phosphopantothenate-cysteine ligase | D-4-phosphopantothenate + CTP + L-cysteine -> diphosphate + (R)-4-phosphopantothenoyl-L-cysteine + CMP | mitochondrion | 6.3.2.5 | - | -
phosphopantothenoylcysteine decarboxylase | (R)-4-phosphopantothenoyl-L-cysteine -> CO2 + pantetheine-4-phosphate | mitochondrion | 4.1.1.36 | - | -
pantetheine-phosphate adenylyltransferase | ATP + pantetheine-4-phosphate <-> diphosphate + dephospho-CoA | mitochondrion | 2.7.7.3 | - | -
dephospho-CoA kinase | ATP + dephospho-CoA -> CoA + ADP | mitochondrion | 2.7.1.24 | - | -
pantoate-beta-alanine ligase | beta-alanine + ATP + (R)-pantoate -> AMP + diphosphate + pantothenate | cytosol | 6.3.2.1 | - | -

Subsystem: CoA Synthesis